Metabolic pathways - Thermosphaera aggregans (part 1 of 2)
KEGG pathway tag01100
Organism: Thermosphaera aggregans (Prokaryotes > Archaea > Thermoproteota > Thermosphaera)
Genes are placed on KEGG's reference pathway by orthology. The organism may not use every step.
Class: Pathway map

## Gluconeogenesis, oxaloacetate => fructose-6P (module M00003, complete in this genome)
(1) Oxaloacetate <=> Phosphoenolpyruvate. GTP + Oxaloacetate <=> GDP + Phosphoenolpyruvate + CO2 (R00431, EC 4.1.1.32). Catalysed by phosphoenolpyruvate carboxykinase (GTP): Tagg_0003. Alternatively: ITP + Oxaloacetate <=> IDP + Phosphoenolpyruvate + CO2 (R00726, EC 4.1.1.32). Catalysed by phosphoenolpyruvate carboxykinase (GTP): Tagg_0003.
(2) Phosphoenolpyruvate <=> 2-Phospho-D-glycerate. 2-Phospho-D-glycerate <=> Phosphoenolpyruvate + H2O (R00658, EC 4.2.1.11). Catalysed by enolase 1/2/3: Tagg_0174.
(3) 2-Phospho-D-glycerate <=> 3-Phospho-D-glycerate (R01518, EC 5.4.2.12). Catalysed by 2,3-bisphosphoglycerate-independent phosphoglycerate mutase: Tagg_0654.
(4) 3-Phospho-D-glycerate <=> 3-Phospho-D-glyceroyl phosphate. ATP + 3-Phospho-D-glycerate <=> ADP + 3-Phospho-D-glyceroyl phosphate (R01512, EC 2.7.2.3). Catalysed by phosphoglycerate kinase: Tagg_0302.
(5) 3-Phospho-D-glyceroyl phosphate <=> D-Glyceraldehyde 3-phosphate. D-Glyceraldehyde 3-phosphate + Orthophosphate + NAD+ <=> 3-Phospho-D-glyceroyl phosphate + NADH + H+ (R01061, EC 1.2.1.59). Catalysed by glyceraldehyde-3-phosphate dehydrogenase (NAD(P)+) (phosphorylating): Tagg_0301. Alternatively: D-Glyceraldehyde 3-phosphate + Orthophosphate + NADP+ <=> 3-Phospho-D-glyceroyl phosphate + NADPH + H+ (R01063, EC 1.2.1.59). Catalysed by glyceraldehyde-3-phosphate dehydrogenase (NAD(P)+) (phosphorylating): Tagg_0301.
(6) D-Glyceraldehyde 3-phosphate <=> Glycerone phosphate (R01015, EC 5.3.1.1). Catalysed by triosephosphate isomerase (TIM): Tagg_1240.
(7) Glycerone phosphate + D-Glyceraldehyde 3-phosphate <=> D-Fructose 1,6-bisphosphate. D-Fructose 1,6-bisphosphate <=> Glycerone phosphate + D-Glyceraldehyde 3-phosphate (R01068, EC 4.1.2.13). Catalysed by fructose 1,6-bisphosphate aldolase/phosphatase: Tagg_1241; fructose-bisphosphate aldolase, class I: Tagg_0554.
(8) D-Fructose 1,6-bisphosphate <=> D-Fructose 6-phosphate. D-Fructose 1,6-bisphosphate + H2O <=> D-Fructose 6-phosphate + Orthophosphate (R00762, EC 3.1.3.11). Catalysed by fructose 1,6-bisphosphate aldolase/phosphatase: Tagg_1241.

## Glycolysis, core module involving three-carbon compounds (module M00002, complete in this genome)
(1) Glycerone phosphate <=> D-Glyceraldehyde 3-phosphate. Reaction R01015 (Tagg_1240), as in step 6 of module M00003.
(2) D-Glyceraldehyde 3-phosphate <=> 3-Phospho-D-glyceroyl phosphate. Reaction R01061 (Tagg_0301), as in step 5 of module M00003. Alternatively: Reaction R01063 (Tagg_0301), as in step 5 of module M00003.
(3) 3-Phospho-D-glyceroyl phosphate <=> 3-Phospho-D-glycerate. Reaction R01512 (Tagg_0302), as in step 4 of module M00003.
Alternative to steps 2-3: D-Glyceraldehyde 3-phosphate <=> 3-Phospho-D-glycerate. D-Glyceraldehyde 3-phosphate + H2O + 2 Oxidized ferredoxin <=> 3-Phospho-D-glycerate + 2 H+ + 2 Reduced ferredoxin (R07159, EC 1.2.7.6). Catalysed by glyceraldehyde-3-phosphate dehydrogenase (ferredoxin): Tagg_0452.
(4) 3-Phospho-D-glycerate <=> 2-Phospho-D-glycerate. Reaction R01518 (Tagg_0654), as in step 3 of module M00003.
(5) 2-Phospho-D-glycerate <=> Phosphoenolpyruvate. Reaction R00658 (Tagg_0174), as in step 2 of module M00003.
(6) Phosphoenolpyruvate <=> Pyruvate. ATP + Pyruvate <=> ADP + Phosphoenolpyruvate (R00200, EC 2.7.1.40). Catalysed by pyruvate kinase: Tagg_1237.

## Pentose bisphosphate pathway (nucleoside degradation), archaea, nucleoside/NMP => 3-PGA/glycerone phosphate (module M00968, complete in this genome)
(1) Uridine <=> alpha-D-Ribose 1-phosphate. Uridine + Orthophosphate <=> Uracil + alpha-D-Ribose 1-phosphate (R01876, EC 2.4.2.3). Catalysed by uridine phosphorylase: Tagg_0734.
(2) New starting compound: Guanosine <=> alpha-D-Ribose 1-phosphate. Reaction R02147. No gene is listed for this step.
(3) alpha-D-Ribose 1-phosphate <=> D-Ribose 1,5-bisphosphate. alpha-D-Ribose 1-phosphate + ATP <=> D-Ribose 1,5-bisphosphate + ADP (R13089, EC 2.7.1.239). Catalysed by alpha-D-ribose-1-phosphate 5-kinase (ATP): cytidine kinase (Tagg_0553).
(4) New starting compound: AMP <=> D-Ribose 1,5-bisphosphate. AMP + Orthophosphate <=> Adenine + D-Ribose 1,5-bisphosphate (R10836, EC 2.4.2.57). Catalysed by AMP phosphorylase: Tagg_0379.
(5) New starting compound: CMP <=> D-Ribose 1,5-bisphosphate. CMP + Orthophosphate <=> Cytosine + D-Ribose 1,5-bisphosphate (R10837, EC 2.4.2.57). Catalysed by AMP phosphorylase: Tagg_0379.
(6) New starting compound: UMP <=> D-Ribose 1,5-bisphosphate. UMP + Orthophosphate <=> Uracil + D-Ribose 1,5-bisphosphate (R10838, EC 2.4.2.57). Catalysed by AMP phosphorylase: Tagg_0379.
(7) D-Ribose 1,5-bisphosphate <=> D-Ribulose 1,5-bisphosphate (R10555, EC 5.3.1.29). Catalysed by ribose 1,5-bisphosphate isomerase: Tagg_0676, Tagg_0677.
(8) D-Ribulose 1,5-bisphosphate <=> 3-Phospho-D-glycerate. D-Ribulose 1,5-bisphosphate + Oxygen <=> 3-Phospho-D-glycerate + 2-Phosphoglycolate (R03140, EC 4.1.1.39). Catalysed by ribulose-bisphosphate carboxylase large chain: Tagg_0906.
(9) From the product of step 7: D-Ribulose 1,5-bisphosphate <=> D-Ribulose 1-phosphate. Reaction R13090. No gene is listed for this step.
(10) D-Ribulose 1-phosphate <=> Glycerone phosphate. D-Ribulose 1-phosphate <=> Glycerone phosphate + Glycolaldehyde (R12696, EC 4.1.2.17). Catalysed by L-fuculose-phosphate aldolase: Tagg_0528.

## C5 isoprenoid biosynthesis, mevalonate pathway, archaea (module M00849, complete in this genome)
(1) Acetyl-CoA <=> Acetoacetyl-CoA. 2 Acetyl-CoA <=> CoA + Acetoacetyl-CoA (R00238, EC 2.3.1.9). Catalysed by acetyl-CoA C-acetyltransferase: Tagg_0421.
(2) Acetoacetyl-CoA + Acetyl-CoA <=> (S)-3-Hydroxy-3-methylglutaryl-CoA. (S)-3-Hydroxy-3-methylglutaryl-CoA + CoA <=> Acetyl-CoA + H2O + Acetoacetyl-CoA (R01978, EC 2.3.3.10). Catalysed by hydroxymethylglutaryl-CoA synthase: Tagg_0696.
(3) (S)-3-Hydroxy-3-methylglutaryl-CoA => (R)-Mevalonate. (R)-Mevalonate + CoA + 2 NAD+ <=> (S)-3-Hydroxy-3-methylglutaryl-CoA + 2 NADH + 2 H+ (R02081, EC 1.1.1.88). Catalysed by hydroxymethylglutaryl-CoA reductase: Tagg_0332.
(4) (R)-Mevalonate <=> (R)-5-Phosphomevalonate. ATP + (R)-Mevalonate <=> ADP + (R)-5-Phosphomevalonate (R02245, EC 2.7.1.36). Catalysed by mevalonate kinase: Tagg_0317.
(5) (R)-5-Phosphomevalonate <=> trans-Anhydromevalonate 5-phosphate. (R)-5-Phosphomevalonate <=> trans-Anhydromevalonate 5-phosphate + H2O (R12894, EC 4.2.1.182). Catalysed by phosphomecalonate degydratase small subunit: Tagg_1154; phosphomecalonate degydratase large subunit: Tagg_1155.
(6) trans-Anhydromevalonate 5-phosphate <=> Isopentenyl phosphate. trans-Anhydromevalonate 5-phosphate <=> Isopentenyl phosphate + CO2 (R12895, EC 4.1.1.126). Catalysed by flavin prenyltransferase: Tagg_1180; anhydromevalonate phosphate decarboxylase: Tagg_1156.
(7) From the product of step 3: (R)-Mevalonate <=> (R)-Mevalonate 3-phosphate. Reaction R10779. No gene is listed for this step.
(8) (R)-Mevalonate 3-phosphate <=> (R)-Mevalonate 3,5-bisphosphate. Reaction R10780. No gene is listed for this step.
(9) (R)-Mevalonate 3,5-bisphosphate <=> Isopentenyl phosphate. Reaction R10781. No gene is listed for this step.
(10) Isopentenyl phosphate <=> Isopentenyl diphosphate. ATP + Isopentenyl phosphate <=> ADP + Isopentenyl diphosphate (R10093, EC 2.7.4.26). Catalysed by isopentenyl phosphate kinase: Tagg_1081.
(11) Isopentenyl diphosphate <=> Dimethylallyl diphosphate (R01123, EC 5.3.3.2). Catalysed by isopentenyl-diphosphate Delta-isomerase: Tagg_1387.

## Molybdenum cofactor biosynthesis, GTP => molybdenum cofactor (module M00880, complete in this genome)
(1) GTP <=> (8S)-3',8-Cyclo-7,8-dihydroguanosine 5'-triphosphate. GTP + S-Adenosyl-L-methionine + Reduced acceptor <=> (8S)-3',8-Cyclo-7,8-dihydroguanosine 5'-triphosphate + 5'-Deoxyadenosine + L-Methionine + Acceptor (R09394, EC 4.1.99.22). Catalysed by GTP 3',8-cyclase: Tagg_0613.
(2) (8S)-3',8-Cyclo-7,8-dihydroguanosine 5'-triphosphate <=> Precursor Z. (8S)-3',8-Cyclo-7,8-dihydroguanosine 5'-triphosphate + H2O <=> Precursor Z + Diphosphate (R11372, EC 4.6.1.17). Catalysed by cyclic pyranopterin monophosphate synthase: Tagg_0614.
(3) Precursor Z <=> Molybdopterin. Precursor Z + 2 Thiocarboxy-[sulfur-carrier protein] <=> Molybdopterin + 2 Sulfur-carrier protein (R09395, EC 2.8.1.12). Catalysed by molybdopterin synthase catalytic subunit: Tagg_0616.
(4) Molybdopterin <=> Adenylated molybdopterin. ATP + Molybdopterin <=> Diphosphate + Adenylated molybdopterin (R09726, EC 2.7.7.75). Catalysed by molybdopterin adenylyltransferase: Tagg_0605.
(5) Adenylated molybdopterin <=> Molybdoenzyme molybdenum cofactor. Adenylated molybdopterin + Molybdate <=> Molybdoenzyme molybdenum cofactor + AMP + H2O (R09735, EC 2.10.1.1). Catalysed by molybdopterin molybdotransferase: Tagg_0327, Tagg_0469.

## Methionine degradation (module M00035, complete in this genome)
(1) L-Methionine <=> S-Adenosyl-L-methionine. Orthophosphate + Diphosphate + S-Adenosyl-L-methionine <=> ATP + L-Methionine + H2O (R00177, EC 2.5.1.6). Catalysed by S-adenosylmethionine synthetase: Tagg_0194.
(2) S-Adenosyl-L-methionine <=> S-Adenosyl-L-homocysteine. S-Adenosyl-L-methionine + DNA cytosine <=> S-Adenosyl-L-homocysteine + 5-Methylcytosine in DNA (R04858, EC 2.1.1.37). Catalysed by DNA (cytosine-5)-methyltransferase 1: Tagg_0881, Tagg_1292.
(3) S-Adenosyl-L-homocysteine <=> L-Homocysteine. S-Adenosyl-L-homocysteine + H2O <=> Adenosine + L-Homocysteine (R00192, EC 3.13.2.1). Catalysed by adenosylhomocysteinase: Tagg_1296.
(4) L-Serine + L-Homocysteine <=> L-Cystathionine. L-Serine + L-Homocysteine <=> L-Cystathionine + H2O (R01290, EC 4.2.1.22). Catalysed by cysteine synthase / O-phosphoserine sulfhydrylase / cystathionine beta-synthase: Tagg_1314.

## Polyamine biosynthesis, arginine => agmatine => putrescine => spermidine (module M00133, complete in this genome)
(1) L-Arginine <=> Agmatine. L-Arginine <=> Agmatine + CO2 (R00566, EC 4.1.1.19). Catalysed by arginine decarboxylase: Tagg_0502.
(2) Agmatine <=> Putrescine. Agmatine + H2O <=> Putrescine + Urea (R01157, EC 3.5.3.11). Catalysed by agmatinase: Tagg_1172.
(3) New starting compound: S-Adenosyl-L-methionine <=> S-Adenosylmethioninamine. S-Adenosyl-L-methionine + H+ <=> S-Adenosylmethioninamine + CO2 (R00178, EC 4.1.1.50). Catalysed by S-adenosylmethionine decarboxylase: Tagg_0383.
(4) S-Adenosylmethioninamine + Putrescine <=> Spermidine. S-Adenosylmethioninamine + Putrescine <=> 5'-Methylthioadenosine + Spermidine (R01920, EC 2.5.1.16). Catalysed by spermidine synthase: spermidine synthase (Tagg_0403).

## Glycine cleavage system (module M00621, complete in this genome)
(1) Glycine + Lipoylprotein <=> [Protein]-S8-aminomethyldihydrolipoyllysine + CO2 (R03425, EC 1.4.4.2). Catalysed by glycine cleavage system P protein (glycine dehydrogenase) subunit 1: Tagg_0408; glycine cleavage system P protein (glycine dehydrogenase) subunit 2: Tagg_0409.
(2) [Protein]-S8-aminomethyldihydrolipoyllysine + Tetrahydrofolate <=> Dihydrolipoylprotein + 5,10-Methylenetetrahydrofolate + Ammonia (R04125, EC 2.1.2.10). Catalysed by glycine cleavage system T protein (aminomethyltransferase): Tagg_0407.
(3) Dihydrolipoylprotein <=> Lipoylprotein. Dihydrolipoylprotein + NAD+ <=> Lipoylprotein + NADH + H+ (R03815, EC 1.8.1.4). Catalysed by dihydrolipoyl dehydrogenase: Tagg_0410.
(4) From the substrate of step 2: Glycine + Tetrahydrofolate <=> Ammonia + 5,10-Methylenetetrahydrofolate. Glycine + Tetrahydrofolate + NAD+ <=> 5,10-Methylenetetrahydrofolate + Ammonia + CO2 + NADH + H+ (R01221, EC 1.4.1.27). Catalysed by glycine cleavage system P protein (glycine dehydrogenase) subunit 1: Tagg_0408; glycine cleavage system P protein (glycine dehydrogenase) subunit 2: Tagg_0409; dihydrolipoyl dehydrogenase: Tagg_0410; glycine cleavage system T protein (aminomethyltransferase): Tagg_0407; glycine cleavage system H protein: Tagg_0405.

## dTDP-L-Rha biosynthesis, Glc-1P => dTDP-L-Rha (module M00793, complete in this genome)
(1) D-Glucose 1-phosphate <=> dTDP-glucose. dTTP + D-Glucose 1-phosphate <=> Diphosphate + dTDP-glucose (R02328, EC 2.7.7.24). Catalysed by glucose-1-phosphate thymidylyltransferase: Tagg_0563; UDP-N-acetylglucosamine diphosphorylase / glucose-1-phosphate thymidylyltransferase / UDP-N-acetylgalactosamine diphosphorylase / glucosamine-1-phosphate N-acetyltransferase / galactosamine-1-phosphate N-acetyltransferase: Tagg_1347.
(2) dTDP-glucose <=> dTDP-4-oxo-6-deoxy-D-glucose. dTDP-glucose <=> dTDP-4-oxo-6-deoxy-D-glucose + H2O (R06513, EC 4.2.1.46). Catalysed by dTDP-glucose 4,6-dehydratase: Tagg_0562.
(3) dTDP-4-oxo-6-deoxy-D-glucose <=> dTDP-4-dehydro-beta-L-rhamnose (R06514, EC 5.1.3.13). Catalysed by dTDP-4-dehydrorhamnose 3,5-epimerase: Tagg_0560.
(4) dTDP-4-dehydro-beta-L-rhamnose <=> dTDP-L-rhamnose. dTDP-L-rhamnose + NADP+ <=> dTDP-4-dehydro-beta-L-rhamnose + NADPH + H+ (R02777, EC 1.1.1.133). Catalysed by dTDP-4-dehydrorhamnose reductase: Tagg_0561.

## Thiamine salvage pathway, HMP/HET => TMP (module M00899, complete in this genome)
(1) 5-(2-Hydroxyethyl)-4-methylthiazole <=> 4-Methyl-5-(2-phosphooxyethyl)thiazole. ATP + 5-(2-Hydroxyethyl)-4-methylthiazole <=> ADP + 4-Methyl-5-(2-phosphooxyethyl)thiazole (R04448, EC 2.7.1.50). Catalysed by hydroxyethylthiazole kinase: Tagg_0775.
(2) New starting compound: 4-Amino-5-hydroxymethyl-2-methylpyrimidine <=> 4-Amino-2-methyl-5-(phosphooxymethyl)pyrimidine. ATP + 4-Amino-5-hydroxymethyl-2-methylpyrimidine <=> ADP + 4-Amino-2-methyl-5-(phosphooxymethyl)pyrimidine (R03471, EC 2.7.1.49). Catalysed by hydroxymethylpyrimidine/phosphomethylpyrimidine kinase: Tagg_0777.
(3) 4-Amino-2-methyl-5-(phosphooxymethyl)pyrimidine <=> 4-Amino-5-hydroxymethyl-2-methylpyrimidine diphosphate. ATP + 4-Amino-2-methyl-5-(phosphooxymethyl)pyrimidine <=> ADP + 4-Amino-5-hydroxymethyl-2-methylpyrimidine diphosphate (R04509, EC 2.7.4.7). Catalysed by hydroxymethylpyrimidine/phosphomethylpyrimidine kinase: Tagg_0777.
(4) 4-Amino-5-hydroxymethyl-2-methylpyrimidine diphosphate + 4-Methyl-5-(2-phosphooxyethyl)thiazole <=> Thiamin monophosphate. 4-Amino-5-hydroxymethyl-2-methylpyrimidine diphosphate + 4-Methyl-5-(2-phosphooxyethyl)thiazole <=> Diphosphate + Thiamin monophosphate (R03223, EC 2.5.1.3). Catalysed by thiamine-phosphate pyrophosphorylase: Tagg_0776.

## Serine biosynthesis, glycerate-3P => serine (module M00020, complete in this genome)
(1) 3-Phospho-D-glycerate <=> 3-Phosphonooxypyruvate. 3-Phospho-D-glycerate + NAD+ <=> 3-Phosphonooxypyruvate + NADH + H+ (R01513, EC 1.1.1.95). Catalysed by D-3-phosphoglycerate dehydrogenase / 2-oxoglutarate reductase: Tagg_1146.
(2) 3-Phosphonooxypyruvate <=> O-Phospho-L-serine. O-Phospho-L-serine + 2-Oxoglutarate <=> 3-Phosphonooxypyruvate + L-Glutamate (R04173, EC 2.6.1.52). Catalysed by phosphoserine transaminase: Tagg_1145.
(3) O-Phospho-L-serine <=> L-Serine. O-Phospho-L-serine + H2O <=> L-Serine + Orthophosphate (R00582, EC 3.1.3.3). Catalysed by phosphoserine phosphatase: Tagg_1093.

## C10-C20 isoprenoid biosynthesis, bacteria (module M00364, complete in this genome)
(1) Dimethylallyl diphosphate + Isopentenyl diphosphate <=> Geranyl diphosphate. Dimethylallyl diphosphate + Isopentenyl diphosphate <=> Diphosphate + Geranyl diphosphate (R01658, EC 2.5.1.1). Catalysed by geranylgeranyl diphosphate synthase, type I: Tagg_1070.
(2) Geranyl diphosphate + Isopentenyl diphosphate <=> trans,trans-Farnesyl diphosphate. Geranyl diphosphate + Isopentenyl diphosphate <=> Diphosphate + trans,trans-Farnesyl diphosphate (R02003, EC 2.5.1.10). Catalysed by geranylgeranyl diphosphate synthase, type I: Tagg_1070.
(3) trans,trans-Farnesyl diphosphate + Isopentenyl diphosphate <=> Geranylgeranyl diphosphate. trans,trans-Farnesyl diphosphate + Isopentenyl diphosphate <=> Diphosphate + Geranylgeranyl diphosphate (R02061, EC 2.5.1.29). Catalysed by geranylgeranyl diphosphate synthase, type I: Tagg_1070.

## Pentose phosphate pathway, archaea, fructose-6P => ribose-5P (module M00580, complete in this genome)
(1) D-Fructose 6-phosphate <=> D-arabino-Hex-3-ulose 6-phosphate. D-arabino-Hex-3-ulose 6-phosphate <=> D-Fructose 6-phosphate (R05339, EC 5.3.1.27). Catalysed by 6-phospho-3-hexuloisomerase: Tagg_0275.
(2) D-arabino-Hex-3-ulose 6-phosphate <=> D-Ribulose 5-phosphate. D-Ribulose 5-phosphate + Formaldehyde <=> D-arabino-Hex-3-ulose 6-phosphate (R05338, EC 4.1.2.43). Catalysed by 3-hexulose-6-phosphate synthase: Tagg_1068.
(3) D-Ribulose 5-phosphate <=> D-Ribose 5-phosphate. D-Ribose 5-phosphate <=> D-Ribulose 5-phosphate (R01056, EC 5.3.1.6). Catalysed by ribose 5-phosphate isomerase A: Tagg_0673.

## Pyruvate oxidation, pyruvate => acetyl-CoA (module M00307, complete in this genome)
(1) Pyruvate + Thiamin diphosphate => 2-(alpha-Hydroxyethyl)thiamine diphosphate. Reaction R00014. No gene is listed for this step.
(2) 2-(alpha-Hydroxyethyl)thiamine diphosphate + Enzyme N6-(lipoyl)lysine => [Dihydrolipoyllysine-residue acetyltransferase] S-acetyldihydrolipoyllysine + Thiamin diphosphate. Reaction R03270. No gene is listed for this step.
(3) [Dihydrolipoyllysine-residue acetyltransferase] S-acetyldihydrolipoyllysine => Acetyl-CoA + Enzyme N6-(dihydrolipoyl)lysine. Reaction R02569. No gene is listed for this step.
Alternative to steps 1-3: Pyruvate <=> Acetyl-CoA. Pyruvate + CoA + NAD+ <=> Acetyl-CoA + CO2 + NADH + H+ (R00209, EC 1.2.1.104). Catalysed by dihydrolipoyl dehydrogenase: Tagg_0410. Alternatively: 2 Reduced ferredoxin + Acetyl-CoA + CO2 + 2 H+ <=> 2 Oxidized ferredoxin + Pyruvate + CoA (R01196, EC 1.2.7.1, 1.2.7.11). Catalysed by pyruvate ferredoxin oxidoreductase alpha subunit: Tagg_0387, Tagg_0827; pyruvate ferredoxin oxidoreductase beta subunit: Tagg_0386, Tagg_0826; pyruvate ferredoxin oxidoreductase delta subunit: Tagg_0388, Tagg_0828; pyruvate ferredoxin oxidoreductase gamma subunit: Tagg_0389, Tagg_0829; 2-oxoglutarate/2-oxoacid ferredoxin oxidoreductase subunit alpha: Tagg_0391, Tagg_1264; 2-oxoglutarate/2-oxoacid ferredoxin oxidoreductase subunit beta: Tagg_0392, Tagg_1265.
(4) Enzyme N6-(dihydrolipoyl)lysine <=> Enzyme N6-(lipoyl)lysine. Enzyme N6-(dihydrolipoyl)lysine + NAD+ <=> Enzyme N6-(lipoyl)lysine + NADH + H+ (R07618, EC 1.8.1.4). Catalysed by dihydrolipoyl dehydrogenase: Tagg_0410.

## GDP-Man biosynthesis, Fru-6P => GDP-Man (module M01000, complete in this genome)
(1) D-Fructose 6-phosphate <=> D-Mannose 6-phosphate. D-Mannose 6-phosphate <=> D-Fructose 6-phosphate (R00772, EC 5.3.1.8). Catalysed by glucose/mannose-6-phosphate isomerase: Tagg_0065.
(2) D-Mannose 6-phosphate <=> D-Mannose 1-phosphate (R01818, EC 5.4.2.8). Catalysed by phosphomannomutase / phosphoglucomutase: Tagg_0185, Tagg_0458.
(3) D-Mannose 1-phosphate <=> GDP-mannose. GTP + D-Mannose 1-phosphate <=> Diphosphate + GDP-mannose (R00885, EC 2.7.7.13). Catalysed by mannose-1-phosphate guanylyltransferase: Tagg_0457, Tagg_0909, Tagg_1199.

## Glycolysis (Embden-Meyerhof pathway), glucose => pyruvate (module M00001, partly present)
(1) alpha-D-Glucose <=> alpha-D-Glucose 6-phosphate. ATP + alpha-D-Glucose <=> ADP + alpha-D-Glucose 6-phosphate (R01786, EC 2.7.1.2). Catalysed by glucokinase: Tagg_0486.
(2) alpha-D-Glucose 6-phosphate <=> D-Fructose 6-phosphate (R13199, EC 5.3.1.9). Catalysed by glucose/mannose-6-phosphate isomerase: Tagg_0065.
(3) D-Fructose 6-phosphate <=> D-Fructose 1,6-bisphosphate. Reaction R00756 or R05805. No gene is listed for this step.
(4) D-Fructose 1,6-bisphosphate <=> Glycerone phosphate + D-Glyceraldehyde 3-phosphate. Reaction R01068 (Tagg_1241, Tagg_0554), as in step 7 of module M00003.
(5) Glycerone phosphate <=> D-Glyceraldehyde 3-phosphate. Reaction R01015 (Tagg_1240), as in step 6 of module M00003.
(6) D-Glyceraldehyde 3-phosphate <=> 3-Phospho-D-glyceroyl phosphate. Reaction R01061 (Tagg_0301), as in step 5 of module M00003. Alternatively: Reaction R01063 (Tagg_0301), as in step 5 of module M00003.
(7) 3-Phospho-D-glyceroyl phosphate <=> 3-Phospho-D-glycerate. Reaction R01512 (Tagg_0302), as in step 4 of module M00003.
Alternative to steps 6-7: D-Glyceraldehyde 3-phosphate <=> 3-Phospho-D-glycerate. Reaction R07159 (Tagg_0452), as in the alternative to steps 2-3 of module M00002.
(8) 3-Phospho-D-glycerate <=> 2-Phospho-D-glycerate. Reaction R01518 (Tagg_0654), as in step 3 of module M00003.
(9) 2-Phospho-D-glycerate <=> Phosphoenolpyruvate. Reaction R00658 (Tagg_0174), as in step 2 of module M00003.
(10) Phosphoenolpyruvate <=> Pyruvate. Reaction R00200 (Tagg_1237), as in step 6 of module M00002.

## Coenzyme A biosynthesis, archaea, 2-oxoisovalerate => 4-phosphopantoate => CoA (module M00914, partly present)
(1) 3-Methyl-2-oxobutanoic acid <=> 2-Dehydropantoate. 5,10-Methylenetetrahydrofolate + 3-Methyl-2-oxobutanoic acid + H2O <=> Tetrahydrofolate + 2-Dehydropantoate (R01226, EC 2.1.2.11). Catalysed by 3-methyl-2-oxobutanoate hydroxymethyltransferase: Tagg_0651.
(2) 2-Dehydropantoate <=> (R)-Pantoate. (R)-Pantoate + NADP+ <=> 2-Dehydropantoate + NADPH + H+ (R02472, EC 1.1.1.169). Catalysed by 2-dehydropantoate 2-reductase: Tagg_0650.
(3) (R)-Pantoate <=> (R)-4-Phosphopantoate. ATP + (R)-Pantoate <=> ADP + (R)-4-Phosphopantoate (R09378, EC 2.7.1.169). Catalysed by pantoate kinase: Tagg_0655.
(4) (R)-4-Phosphopantoate <=> D-4'-Phosphopantothenate. ATP + (R)-4-Phosphopantoate + beta-Alanine <=> AMP + Diphosphate + D-4'-Phosphopantothenate (R09379, EC 6.3.2.36). Catalysed by 4-phosphopantoate---beta-alanine ligase: Tagg_0656.
(5) D-4'-Phosphopantothenate <=> (R)-4'-Phosphopantothenoyl-L-cysteine. CTP + D-4'-Phosphopantothenate + L-Cysteine <=> CMP + Diphosphate + (R)-4'-Phosphopantothenoyl-L-cysteine (R04231, EC 6.3.2.5). Catalysed by phosphopantothenoylcysteine decarboxylase / phosphopantothenate---cysteine ligase: Tagg_0658.
(6) (R)-4'-Phosphopantothenoyl-L-cysteine <=> Pantetheine 4'-phosphate. (R)-4'-Phosphopantothenoyl-L-cysteine <=> Pantetheine 4'-phosphate + CO2 (R03269, EC 4.1.1.36). Catalysed by phosphopantothenoylcysteine decarboxylase / phosphopantothenate---cysteine ligase: Tagg_0658.
(7) Pantetheine 4'-phosphate <=> Dephospho-CoA. Reaction R03035. No gene is listed for this step.
(8) Dephospho-CoA <=> CoA. GTP + Dephospho-CoA <=> GDP + CoA (R12608, EC 2.7.1.237). Catalysed by GTP-dependent dephospho-CoA kinase: Tagg_1373.

## Incomplete reductive citrate cycle, acetyl-CoA => oxoglutarate (module M00620, partly present)
(1) Acetyl-CoA <=> Pyruvate. Reaction R01196 (Tagg_0387, Tagg_0827, Tagg_0386, Tagg_0826, Tagg_0388, Tagg_0828, Tagg_0389, Tagg_0829, Tagg_0391, Tagg_1264, Tagg_0392, Tagg_1265), as in the alternative to steps 1-3 of module M00307.
(2) Pyruvate <=> Oxaloacetate. ATP + Pyruvate + HCO3- <=> ADP + Orthophosphate + Oxaloacetate (R00344, EC 6.4.1.1). Catalysed by pyruvate carboxylase subunit A: Tagg_0533; pyruvate carboxylase subunit B: Tagg_0833.
(3) Oxaloacetate <=> (S)-Malate. Reaction R00342. No gene is listed for this step.
(4) (S)-Malate <=> Fumarate. Reaction R01082. No gene is listed for this step.
(5) Fumarate <=> Succinate. Reaction R10660. No gene is listed for this step.
(6) Succinate <=> Succinyl-CoA. ATP + Succinate + CoA <=> ADP + Orthophosphate + Succinyl-CoA (R00405, EC 6.2.1.5). Catalysed by succinyl-CoA synthetase alpha subunit: Tagg_1019; succinyl-CoA synthetase beta subunit: Tagg_1018.
(7) Succinyl-CoA <=> 2-Oxoglutarate. 2 Reduced ferredoxin + Succinyl-CoA + CO2 + 2 H+ <=> 2 Oxidized ferredoxin + 2-Oxoglutarate + CoA (R01197, EC 1.2.7.11, 1.2.7.3). Catalysed by 2-oxoglutarate/2-oxoacid ferredoxin oxidoreductase subunit alpha: Tagg_0391, Tagg_1264; 2-oxoglutarate/2-oxoacid ferredoxin oxidoreductase subunit beta: Tagg_0392, Tagg_1265; 2-oxoglutarate ferredoxin oxidoreductase subunit delta: Tagg_0390; 2-oxoglutarate ferredoxin oxidoreductase subunit gamma: Tagg_0393.

## Pyrimidine ribonucleotide biosynthesis, UMP => UDP/UTP,CDP/CTP (module M00052, partly present)
(1) UMP <=> UDP. ATP + UMP <=> ADP + UDP (R00158, EC 2.7.4.22). Catalysed by uridylate kinase: Tagg_0024.
(2) UDP <=> UTP. Reaction R00156. No gene is listed for this step.
(3) UTP <=> CTP. ATP + UTP + Ammonia <=> ADP + Orthophosphate + CTP (R00571, EC 6.3.4.2). Catalysed by CTP synthase: Tagg_1164. Alternatively: ATP + UTP + L-Glutamine + H2O <=> ADP + Orthophosphate + CTP + L-Glutamate (R00573, EC 6.3.4.2). Catalysed by CTP synthase: Tagg_1164.
(4) CTP <=> CDP. Reaction R00570. No gene is listed for this step.

## UDP-GlcNAc biosynthesis, prokaryotes, Fru-6P => UDP-GlcNAc (module M00909, partly present)
(1) D-Fructose 6-phosphate <=> D-Glucosamine 6-phosphate. L-Glutamine + D-Fructose 6-phosphate <=> L-Glutamate + D-Glucosamine 6-phosphate (R00768, EC 2.6.1.16). Catalysed by glutamine---fructose-6-phosphate transaminase (isomerizing): Tagg_0023, Tagg_1066.
(2) D-Glucosamine 6-phosphate <=> alpha-D-Glucosamine 1-phosphate. Reaction R02060. No gene is listed for this step.
(3) alpha-D-Glucosamine 1-phosphate <=> N-Acetyl-alpha-D-glucosamine 1-phosphate. Acetyl-CoA + alpha-D-Glucosamine 1-phosphate <=> CoA + N-Acetyl-alpha-D-glucosamine 1-phosphate (R05332, EC 2.3.1.157). Catalysed by UDP-N-acetylglucosamine diphosphorylase / glucose-1-phosphate thymidylyltransferase / UDP-N-acetylgalactosamine diphosphorylase / glucosamine-1-phosphate N-acetyltransferase / galactosamine-1-phosphate N-acetyltransferase: Tagg_1347.
(4) N-Acetyl-alpha-D-glucosamine 1-phosphate <=> UDP-N-acetyl-alpha-D-glucosamine. UTP + N-Acetyl-alpha-D-glucosamine 1-phosphate <=> Diphosphate + UDP-N-acetyl-alpha-D-glucosamine (R00416, EC 2.7.7.23). Catalysed by UDP-N-acetylglucosamine diphosphorylase / glucose-1-phosphate thymidylyltransferase / UDP-N-acetylgalactosamine diphosphorylase / glucosamine-1-phosphate N-acetyltransferase / galactosamine-1-phosphate N-acetyltransferase: Tagg_1347.

## Thiamine biosynthesis, archaea, AIR (+ NAD+) => TMP/TPP (module M00896, partly present)
(1) Glycine + NAD+ <=> ADP-5-ethyl-4-methylthiazole-2-carboxylate. Reaction R12026. No gene is listed for this step.
(2) ADP-5-ethyl-4-methylthiazole-2-carboxylate <=> 2-(2-Carboxy-4-methylthiazol-5-yl)ethyl phosphate. Reaction R10711. No gene is listed for this step.
(3) New starting compound: Aminoimidazole ribotide <=> 4-Amino-2-methyl-5-(phosphooxymethyl)pyrimidine. Reaction R03472. No gene is listed for this step.
(4) 4-Amino-2-methyl-5-(phosphooxymethyl)pyrimidine <=> 4-Amino-5-hydroxymethyl-2-methylpyrimidine diphosphate. Reaction R04509 (Tagg_0777), as in step 3 of module M00899.
(5) 4-Amino-5-hydroxymethyl-2-methylpyrimidine diphosphate + 2-(2-Carboxy-4-methylthiazol-5-yl)ethyl phosphate <=> Thiamin monophosphate. 4-Amino-5-hydroxymethyl-2-methylpyrimidine diphosphate + 2-(2-Carboxy-4-methylthiazol-5-yl)ethyl phosphate <=> Thiamin monophosphate + Diphosphate + CO2 (R10712, EC 2.5.1.3). Catalysed by thiamine-phosphate pyrophosphorylase: Tagg_0776.
(6) Thiamin monophosphate <=> Thiamin diphosphate. ATP + Thiamin monophosphate <=> ADP + Thiamin diphosphate (R00617, EC 2.7.4.16). Catalysed by thiamine-monophosphate kinase: Tagg_0467.

## UDP-GalNAc biosynthesis, Fru-6P => UDP-GalNAc (module M01002, partly present)
(1) D-Fructose 6-phosphate <=> D-Glucosamine 6-phosphate. Reaction R00768 (Tagg_0023, Tagg_1066), as in step 1 of module M00909.
(2) D-Glucosamine 6-phosphate <=> D-Galactosamine 6-phosphate. Reaction R12220. No gene is listed for this step.
(3) D-Galactosamine 6-phosphate <=> alpha-D-Galactosamine 1-phosphate. Reaction R12221. No gene is listed for this step.
(4) alpha-D-Galactosamine 1-phosphate <=> N-Acetyl-alpha-D-galactosamine 1-phosphate. Acetyl-CoA + alpha-D-Galactosamine 1-phosphate <=> CoA + N-Acetyl-alpha-D-galactosamine 1-phosphate (R12242, EC 2.3.1.276). Catalysed by UDP-N-acetylglucosamine diphosphorylase / glucose-1-phosphate thymidylyltransferase / UDP-N-acetylgalactosamine diphosphorylase / glucosamine-1-phosphate N-acetyltransferase / galactosamine-1-phosphate N-acetyltransferase: Tagg_1347.
(5) N-Acetyl-alpha-D-galactosamine 1-phosphate <=> UDP-N-acetyl-D-galactosamine. UTP + N-Acetyl-alpha-D-galactosamine 1-phosphate <=> Diphosphate + UDP-N-acetyl-D-galactosamine (R10183, EC 2.7.7.83). Catalysed by UDP-N-acetylglucosamine diphosphorylase / glucose-1-phosphate thymidylyltransferase / UDP-N-acetylgalactosamine diphosphorylase / glucosamine-1-phosphate N-acetyltransferase / galactosamine-1-phosphate N-acetyltransferase: Tagg_1347.

## Glycogen degradation, glycogen => glucose-6P (module M00855, partly present)
(1) Starch <=> D-Glucose 1-phosphate. Starch + Orthophosphate <=> Amylose + D-Glucose 1-phosphate (R02111, EC 2.4.1.1). Catalysed by glycogen phosphorylase: Tagg_0299; 4-alpha-glucanotransferase: Tagg_0642.
(2) D-Glucose 1-phosphate <=> D-Glucose 6-phosphate (R08639, EC 5.4.2.2). Catalysed by phosphomannomutase / phosphoglucomutase: Tagg_0185, Tagg_0458.

## Further reactions
3-Oxohexanoyl-CoA <=> Butanoyl-CoA + Acetyl-CoA. Acetyl-CoA + Butanoyl-CoA <=> CoA + 3-Oxohexanoyl-CoA (R01177, EC 2.3.1.9). Catalysed by acetyl-CoA C-acetyltransferase: Tagg_0421.
Acetyl-CoA <=> Malonyl-CoA. ATP + Acetyl-CoA + HCO3- <=> ADP + Orthophosphate + Malonyl-CoA (R00742, EC 6.4.1.2). Catalysed by biotin carboxyl carrier protein: Tagg_0419.
Propanoyl-CoA <=> (S)-Methylmalonyl-CoA. ATP + Propanoyl-CoA + HCO3- <=> ADP + Orthophosphate + (S)-Methylmalonyl-CoA (R01859, EC 6.4.1.3). Catalysed by biotin carboxyl carrier protein: Tagg_0419.
2-Hydroxymuconate <=> gamma-Oxalocrotonate (R03966, EC 5.3.2.6). Catalysed by 4-oxalocrotonate tautomerase: Tagg_0582.
2-Hydroxy-5-methyl-cis,cis-muconate <=> 2-Oxo-5-methyl-cis-muconate (R05389, EC 5.3.2.6). Catalysed by 4-oxalocrotonate tautomerase: Tagg_0582.
Dolichyl phosphate <=> N-Acetyl-D-glucosaminyldiphosphodolichol. UDP-N-acetyl-alpha-D-glucosamine + Dolichyl phosphate <=> UMP + N-Acetyl-D-glucosaminyldiphosphodolichol (R05969, EC 2.7.8.15). Catalysed by UDP-N-acetylglucosamine--dolichyl-phosphate N-acetylglucosaminephosphotransferase: Tagg_0335.
(GlcNAc)2 (Man)3 (PP-Dol)1 <=> (GlcNAc)2 (Man)4 (PP-Dol)1. G00005 + GDP-D-mannose <=> G10526 + GDP (R06127, EC 2.4.1.131). Catalysed by alpha-1,2-mannosyltransferase: Tagg_1362.
(GlcNAc)2 (Man)4 (PP-Dol)1 <=> (GlcNAc)2 (Man)5 (PP-Dol)1. G10526 + GDP-D-mannose <=> G00006 + GDP (R06128, EC 2.4.1.131). Catalysed by alpha-1,2-mannosyltransferase: Tagg_1362.
Pyruvate <=> Phosphoenolpyruvate. ATP + Pyruvate + H2O <=> AMP + Phosphoenolpyruvate + Orthophosphate (R00199, EC 2.7.9.2). Catalysed by pyruvate, water dikinase: Tagg_0532.
2-Oxoglutarate <=> L-Glutamate. L-Glutamate + NADP+ + H2O <=> 2-Oxoglutarate + Ammonia + NADPH + H+ (R00248, EC 1.4.1.13, 1.4.1.3). Catalysed by glutamate dehydrogenase (NAD(P)+): Tagg_1073; glutamate synthase (NADPH) small chain: Tagg_0059.
CO2 + D-Ribulose 1,5-bisphosphate <=> 3-Phospho-D-glycerate. D-Ribulose 1,5-bisphosphate + CO2 + H2O <=> 2 3-Phospho-D-glycerate (R00024, EC 4.1.1.39). Catalysed by ribulose-bisphosphate carboxylase large chain: Tagg_0906.
D-Erythrose 4-phosphate + Glycerone phosphate <=> Sedoheptulose 1,7-bisphosphate. Sedoheptulose 1,7-bisphosphate <=> Glycerone phosphate + D-Erythrose 4-phosphate (R01829, EC 4.1.2.13). Catalysed by fructose-bisphosphate aldolase, class I: Tagg_0554.
7,8-Dihydroneopterin <=> 6-(Hydroxymethyl)-7,8-dihydropterin. 7,8-Dihydroneopterin <=> Glycolaldehyde + 6-(Hydroxymethyl)-7,8-dihydropterin (R03504, EC 4.1.2.25). Catalysed by dihydroneopterin aldolase: Tagg_0594.
6-(Hydroxymethyl)-7,8-dihydropterin <=> 6-Hydroxymethyl-7,8-dihydropterin diphosphate. ATP + 6-(Hydroxymethyl)-7,8-dihydropterin <=> AMP + 6-Hydroxymethyl-7,8-dihydropterin diphosphate (R03503, EC 2.7.6.3). Catalysed by 2-amino-4-hydroxy-6-hydroxymethyldihydropteridine diphosphokinase: Tagg_0593.
5'-Methylthioadenosine <=> S-Methyl-5-thio-D-ribose 1-phosphate. 5'-Methylthioadenosine + Orthophosphate <=> Adenine + S-Methyl-5-thio-D-ribose 1-phosphate (R01402, EC 2.4.2.28). Catalysed by 5'-methylthioadenosine phosphorylase: Tagg_1015, Tagg_1087.
S-Methyl-5-thio-D-ribose 1-phosphate <=> S-Methyl-5-thio-D-ribulose 1-phosphate (R04420, EC 5.3.1.23). Catalysed by methylthioribose-1-phosphate isomerase: Tagg_0818.
